One subsystem of Fischerella-sp-NIES-3754 (paromita98/RECONSTRUCTION-OF-GENOME-SCALE-METABOLIC-MODEL), a genome-scale metabolic model of an organism or community that the file does not name: 6 reactions.

1. D-Glucono-1,5-lactone lactonohydrolase, EC 3.1.1.17
   H2O + Gluconolactone => H+ + GLCN  (cytosol)
   KEGG R01519; MetaNetX MNXR107037

2. ATP:D-Gluconate 6-phosphotransferase, EC 2.7.1.12
   ATP + GLCN => H+ + ADP + 6-Phospho-D-gluconate  (cytosol)
   KEGG R01737; MetaNetX MNXR100390

3. L-Arabinono-1,5-lactone lactonohydrolase, EC 3.1.1.17
   H2O + L-Arabinono-1,5-lactone => H+ + L-Arabinonate  (cytosol)

4. L-Gulono-1,4-lactone lactonohydrolase, EC 3.1.1.17
   H2O + L-Gulonolactone <=> H+ + Gulonate  (cytosol)
   KEGG R02933; MetaNetX MNXR100250

5. epsilon-Caprolactone lactonohydrolase, EC 3.1.1.17
   H2O + 2-Oxepanone => H+ + 6-Hydroxyhexanoate  (cytosol)
   KEGG R03751; MetaNetX MNXR108397

6. L-Dehydroascorbate lactonohydrolase, EC 3.1.1.17
   H2O + Dehydroascorbate => 2,3-Dioxo-L-gulonate  (cytosol)
   KEGG R04785; MetaNetX MNXR97151

Subsystem: sorbitol biosynthesis II